KBase model GCF_000829035.1: Propanoate metabolism
Organism: Lacticaseibacillus paracasei subsp. paracasei
3 reactions and 4 genes.
The model file names no subsystems; reactions are grouped by the subsystem or pathway that their identifiers have in BiGG, VMH, KEGG or MetaCyc, so a group may be only a fragment of its pathway.

1. propanoyl-CoA:formate C-propanoyltransferase (rxn04794_c0), EC 2.3.1.-, 2.3.1.54
   CoA + 2-Oxobutyrate <-> Formate + Propionyl-CoA  (cytosol)
   Genes: LBPC_RS06950
   KEGG R06987

2. propanoyl-CoA:phosphate propanoyltransferase (rxn00670_c0), EC 2.3.1.-, 2.3.1.222, 2.3.1.8
   Phosphate + Propionyl-CoA <-> CoA + Propionyl phosphate  (cytosol)
   Genes: LBPC_RS04980
   KEGG R00921

3. ATP:propanoate phosphotransferase (rxn00985_c0), EC 2.7.2.1, 2.7.2.15
   ATP + Propionate <-> ADP + Propionyl phosphate  (cytosol)
   Genes: LBPC_RS00795 and LBPC_RS10885
   KEGG R01353